Cardiolipin Biosynthesis CL(i-13:0/i-13:0/a-21:0/a-21:0) (SMP0057282, PW058203)

Organism: Homo sapiens
Category: Disease

Description:
Cardiolipin (CL) is an important component of the inner mitochondrial membrane where it constitutes about 20% of the total lipid composition. It is essential for the optimal function of numerous enzymes that are involved in mitochondrial energy metabolism. (Wikipedia) Cardiolipin biosynthesis occurs mainly in the mitochondria, but there also exists an alternative synthesis route for CDP-diacylglycerol that takes place in the endoplasmic reticulum. This second route may supplement this pathway. All membrane-localized enzymes are coloured dark green in the image. First, dihydroxyacetone phosphate (or glycerone phosphate) from glycolysis is used by the cytosolic enzyme glycerol-3-phosphate dehydrogenase [NAD(+)] to synthesize sn-glycerol 3-phosphate. Second, the mitochondrial outer membrane enzyme glycerol-3-phosphate acyltransferase esterifies an acyl-group to the sn-1 position of sn-glycerol 3-phosphate to form 1-acyl-sn-glycerol 3-phosphate (lysophosphatidic acid or LPA). Third, the enzyme 1-acyl-sn-glycerol-3-phosphate acyltransferase converts LPA into phosphatidic acid (PA or 1,2-diacyl-sn-glycerol 3-phosphate) by esterifying an acyl-group to the sn-2 position of the glycerol backbone. PA is then transferred to the inner mitochondrial membrane to continue cardiolipin synthesis. Fourth, magnesium-dependent phosphatidate cytidylyltransferase catalyzes the conversion of PA into CDP-diacylglycerol. Fifth, CDP-diacylglycerol--glycerol-3-phosphate 3-phosphatidyltransferase synthesizes phosphatidylglycerophosphate (PGP). Sixth, phosphatidylglycerophosphatase and protein-tyrosine phosphatase dephosphorylates PGP to form phosphatidylglycerol (PG). Last, cardiolipin synthase catalyzes the synthesis of cardiolipin by transferring a phosphatidyl group from a second CDP-diacylglycerol to PG. It requires a divalent metal cation cofactor. Newly synthesized cardiolipins undergo remodeling, a process carried out by the enzyme tafazzin. A mutated tafazzin gene disrupts this post-synthetic remodeling and causes Barth syndrome (BTHS), an X-linked human disease (PMID: 16973164). BTHS patients seem to lack acyl specificity and consequently, many potential cardiolipin species can exist (PMID: 16226238).

Reactions:
1. NADH + Dihydroxyacetone phosphate + Hydrogen Ion => NAD + Glycerol 3-phosphate; catalyst: Glycerol-3-phosphate dehydrogenase [NAD(+)], cytoplasmic (GPD1)
2. Isotridecanoyl-CoA + Glycerol 3-phosphate => Coenzyme A + LPA(i-13:0/0:0); catalyst: Glycerol-3-phosphate acyltransferase 1, mitochondrial (GPAM)
3. LPA(i-13:0/0:0) + Isotridecanoyl-CoA => Coenzyme A + PA(i-13:0/i-13:0); catalyst: 1-acyl-sn-glycerol-3-phosphate acyltransferase epsilon (AGPAT5)
4. Cytidine triphosphate + PA(i-13:0/i-13:0) => CDP-DG(i-13:0/i-13:0) + Pyrophosphate; catalyst: Phosphatidate cytidylyltransferase 2 (CDS2); EC 2.7.7.41
5. CDP-DG(i-13:0/i-13:0) + Glycerol 3-phosphate => Cytidine monophosphate + PGP(i-13:0/i-13:0); catalyst: CDP-diacylglycerol--glycerol-3-phosphate 3-phosphatidyltransferase, mitochondrial (PGS1); EC 2.7.8.5
6. Water + PGP(i-13:0/i-13:0) => Phosphate + PG(i-13:0/i-13:0); catalyst: Phosphatidylglycerophosphatase and protein-tyrosine phosphatase 1 (PTPMT1)
7. CDP-DG(a-21:0/a-21:0) + PG(i-13:0/i-13:0) => Cytidine monophosphate + CL(i-13:0/i-13:0/a-21:0/a-21:0); catalyst: Cardiolipin synthase (CRLS1)

Linked pathways:
Glycolysis via Dihydroxyacetone phosphate

Proteins:
Phosphatidate cytidylyltransferase 2 (CDS2, O95674); Cardiolipin synthase (CRLS1, Q9UJA2); CDP-diacylglycerol--glycerol-3-phosphate 3-phosphatidyltransferase, mitochondrial (PGS1, Q32NB8); Glycerol-3-phosphate acyltransferase 1, mitochondrial (GPAM, Q9HCL2); Glycerol-3-phosphate dehydrogenase [NAD(+)], cytoplasmic (GPD1, P21695); Phosphatidylglycerophosphatase and protein-tyrosine phosphatase 1 (PTPMT1, Q8WUK0); 1-acyl-sn-glycerol-3-phosphate acyltransferase epsilon (AGPAT5, Q9NUQ2)

Metabolites:
CDP-DG(a-21:0/a-21:0); CDP-DG(i-13:0/i-13:0); CL(i-13:0/i-13:0/a-21:0/a-21:0); Coenzyme A; Cytidine monophosphate; Cytidine triphosphate; Dihydroxyacetone phosphate; Glycerol 3-phosphate; Hydrogen Ion; Isotridecanoyl-CoA; LPA(i-13:0/0:0); NAD; NADH; PA(i-13:0/i-13:0); PG(i-13:0/i-13:0); PGP(i-13:0/i-13:0); Phosphate; Pyrophosphate; Water

References:
PMID 16678169, PMID 21173190, PMID 22409430, PMID 18238778, PMID 16460752, PMID 24549054, PMID 7772607, PMID 14702039, PMID 17974005